Threonine and Lysine Metabolism in Kytococcus sedentarius DSM 20547
Subsystem of EMBL GEMs Kytococcus sedentarius DSM 20547, a genome-scale metabolic model of Kytococcus sedentarius DSM 20547. It holds 13 reactions and 15 genes.
The model file names no subsystems; reactions are grouped by the subsystem or pathway that their identifiers have in BiGG, VMH, KEGG or MetaCyc, so a group may be only a fragment of its pathway.

- L-Aspartate + ATP ⇌ 4-Phospho-L-aspartate + ADP in the cytosol. Aspartate kinase (EC 2.7.2.4), encoded by WP_015779902.1 or LG285_RS11510 [WP_015780438_1].
- L-Aspartate 4-semialdehyde + Nicotinamide adenine dinucleotide phosphate + Phosphate ⇌ 4-Phospho-L-aspartate + H+ + Nicotinamide adenine dinucleotide phosphate - reduced in the cytosol. Aspartate-semialdehyde dehydrogenase (EC 1.2.1.11), encoded by WP_081439825.1.
- L-Allo-threonine + Nicotinamide adenine dinucleotide phosphate ⇌ L-2-Amino-3-oxobutanoate + H+ + Nicotinamide adenine dinucleotide phosphate - reduced in the cytosol. L-allo-threonine dehydrogenase (EC 1.1.1.381), encoded by WP_012802046.1 or WP_015780281.1.
- L-Homoserine + Nicotinamide adenine dinucleotide phosphate ⇌ L-Aspartate 4-semialdehyde + H+ + Nicotinamide adenine dinucleotide phosphate - reduced in the cytosol. Homoserine dehydrogenase (NADPH) (EC 1.1.1.3), encoded by WP_015779451.1.
- L-Aspartate 4-semialdehyde + Pyruvate → 2,3-Dihydrodipicolinate + H+ + 2 H2O in the cytosol. Dihydrodipicolinate synthase, encoded by WP_012801592.1.
- 2,3-Dihydrodipicolinate + H+ + Nicotinamide adenine dinucleotide phosphate - reduced → Nicotinamide adenine dinucleotide phosphate + 2,3,4,5-Tetrahydrodipicolinate in the cytosol. Dihydrodipicolinate reductase (NADPH) (EC 1.3.1.26), encoded by WP_012801593.1.
- H2O + Succinyl-CoA + 2,3,4,5-Tetrahydrodipicolinate → Coenzyme A + N-Succinyl-2-L-amino-6-oxoheptanedioate in the cytosol. Tetrahydrodipicolinate succinylase (EC 2.3.1.117), no gene assigned.
- 2-Oxoglutarate + N-Succinyl-LL-2,6-diaminoheptanedioate ⇌ L-Glutamate + N-Succinyl-2-L-amino-6-oxoheptanedioate in the cytosol. Succinyldiaminopimelate transaminase (EC 2.6.1.17), encoded by WP_015778989.1.
- ATP + L-Homoserine → ADP + H+ + O-Phospho-L-homoserine in the cytosol. Homoserine kinase (EC 2.7.1.39), encoded by WP_015779453.1.
- H2O + O-Phospho-L-homoserine → Phosphate + L-Threonine in the cytosol. Threonine synthase (EC 4.2.3.1), encoded by WP_015779452.1.
- H2O + N-Succinyl-LL-2,6-diaminoheptanedioate → LL-2,6-Diaminoheptanedioate + Succinate in the cytosol. Succinyl-diaminopimelate desuccinylase (EC 3.5.1.18), encoded by WP_015779198.1 or WP_015779588.1 or WP_081439781.1.
- LL-2,6-Diaminoheptanedioate ⇌ Meso-2,6-Diaminoheptanedioate in the cytosol. Diaminopimelate epimerase (EC 5.1.1.7), no gene assigned.
- Meso-2,6-Diaminoheptanedioate + H+ → CO2 + L-Lysine in the cytosol. Diaminopimelate decarboxylase (EC 4.1.1.20), encoded by WP_012801590.1.

Genes: WP_081439825.1, WP_015779902.1, LG285_RS11510, WP_012802046.1, WP_015780281.1, WP_012801590.1, WP_012801593.1, WP_012801592.1, WP_015779451.1, WP_015779453.1, WP_015779198.1, WP_015779588.1, WP_081439781.1, WP_015778989.1, WP_015779452.1